# Nitrogen cycle - Nocardioides marmotae
KEGG pathway nmar01310
Organism: Nocardioides marmotae (Prokaryotes > Bacteria > Actinomycetota > Nocardioides)
Projected from a reference pathway through KEGG orthologs, so not all of it need apply to this organism.
Only part of this genome's gene assignments is listed here.
Class: Pathway map

This map is essentially the same as map00910 Nitrogen metabolism, but an emphasis here is how chemical compounds are transformed as a biogeochemical cycle and how different microorganisms are involved in specific transformation processes represented by KEGG module M numbers. They include: nitrogen fixation of converting atmospheric nitrogen to ammonia by diazotrophs, such as Rhizobium and Klebsiella, nitrification or oxidation of ammonia to nitrite and nitrate by denitrifying bacteria, such as Nitrosospira, denitrification or reduction of nitrate ultimately to molecular nitrogen by denitrifying bacteria, such as Pseudomonas, dissimilatory nitrate reduction from nitrate to ammonia by many bacteria including Enterobacteria, and annamox or anaerobic ammonium oxidation for conversion of nitrite and ammonium ion directly to molecular nitrogen by certain Planctomycetota. In the nitrogen cycle, eukaryotes are involved only in the energy-consuming assimilatory nitrate reduction. More details of organism groups responsible for each transformation step can be viewed from Taxonomy mapping.

Reactions
Nitrite => Ammonia. Ammonia + 3 NAD+ + 2 H2O <=> Nitrite + 3 NADH + 3 H+ (R00787, EC 1.7.1.15). Catalysed by nitrite reductase (NADH) small subunit: nirD (HPC71_18100).
